One subsystem of 160422_test (tlawrence3/Tasmanian-Devil), a genome-scale metabolic model of Saccharomyces cerevisiae S288C: 12 reactions and 17 genes.
The model file names no subsystems; reactions are grouped by the subsystem or pathway that their identifiers have in BiGG, VMH, KEGG or MetaCyc, so a group may be only a fragment of its pathway.

- D Glucose 6 phosphate + NADP+ => 6 phospho D glucono 1 5 lactone + H + Nicotinamide adenine dinucleotide phosphate reduced in the cytosol. R_G6PDH2, encoded by ZWF1.
- 6 phospho D glucono 1 5 lactone + H2O => 6 Phospho D gluconate + H in the cytosol. 6-phosphogluconolactonase (EC 3.1.1.31), encoded by SOL1 or SOL3 or SOL4 or SOL2.
- 6 Phospho D gluconate + NADP+ => CO2 + Nicotinamide adenine dinucleotide phosphate reduced + D Ribulose 5 phosphate in the cytosol. Phosphogluconate dehydrogenase (EC 1.1.1.351, 1.1.1.44), encoded by GND2 or GND1.
- D Ribulose 5 phosphate <=> D Xylulose 5 phosphate in the cytosol. Ribulose 5-phosphate 3-epimerase (EC 5.1.3.1), encoded by RPE1.
- alpha D Ribose 5 phosphate + D Xylulose 5 phosphate <=> Glyceraldehyde 3 phosphate + Sedoheptulose 7 phosphate in the cytosol. Transketolase (EC 2.2.1.1), encoded by TKL2 or TKL1.
- Glyceraldehyde 3 phosphate + Sedoheptulose 7 phosphate <=> D Erythrose 4 phosphate + D Fructose 6 phosphate in the cytosol. Transaldolase (EC 2.2.1.2), encoded by TAL1 or NQM1.
- Sedoheptulose 1 7 bisphosphate <=> Dihydroxyacetone_phosphate + D Erythrose 4 phosphate in the cytosol. Sedoheptulose 1,7-bisphosphate D-glyceraldehyde-3-phosphate-lyase (EC 4.1.2, 4.1.2.13), encoded by FBA1.
- D Erythrose 4 phosphate + D Xylulose 5 phosphate <=> D Fructose 6 phosphate + Glyceraldehyde 3 phosphate in the cytosol. Transketolase (EC 2.2.1.1), encoded by TKL1 or TKL2.
- ATP + Sedoheptulose 7 phosphate => ADP + H + Sedoheptulose 1 7 bisphosphate in the cytosol. Phosphofructokinase (s7p) (EC 2.7.1, 2.7.1.11), encoded by PFK1 and PFK2.
- alpha D Ribose 5 phosphate <=> D Ribulose 5 phosphate in the cytosol. Ribose-5-phosphate isomerase (EC 5.3.1.6), encoded by RKI1.
- D Glucose 6 phosphate + NADP+ => 6 phospho D glucono 1 5 lactone + H + Nicotinamide adenine dinucleotide phosphate reduced in the endoplasmic reticulum. Glucose 6 phosphate dehydrogenase  endoplasmic reticulum (EC 1.1.1.363, 1.1.1.49), no gene assigned.
- D Glucose 6 phosphate <=> beta D glucose 6 phosphate in the cytosol. Glucose 6 phosphate isomerase (EC 5.1.3.15, 5.3.1.9), encoded by PGI1.

Subsystem: Pentose phosphate pathway